# DNA replication - Candidatus Liberibacter asiaticus gxpsy
KEGG pathway laa03030
Organism: Candidatus Liberibacter asiaticus gxpsy (Prokaryotes > Bacteria > Alphaproteobacteria > Liberibacter)
Genes are placed on KEGG's reference pathway by orthology. The organism may not use every step.
Class: Genetic Information Processing > Replication and repair

[Genes]
* WSI_01870: DNA polymerase III subunit epsilon [K02342; EC 2.7.7.7]
* dnaE (WSI_03515): DNA polymerase III subunit alpha [K02337; EC 2.7.7.7]
* WSI_02155: DNA polymerase III subunits gamma and tau [K02343; EC 2.7.7.7]
* WSI_00425: DNA polymerase III subunit delta' [K02341; EC 2.7.7.7]
* WSI_01940: DNA polymerase III subunit delta [K02340; EC 2.7.7.7]
* WSI_01290: DNA polymerase III subunit chi [K02339; EC 2.7.7.7]
* WSI_01605: DNA polymerase III subunit beta [K02338; EC 2.7.7.7]
* WSI_01000: replicative DNA helicase [K02314; EC 5.6.2.3]
* WSI_03520: DNA primase [K02316; EC 2.7.7.101]
* WSI_00240: single-strand binding protein (ssb) [K03111]
* WSI_01980: ribonuclease H [K03469; EC 3.1.26.4]
* WSI_04720: ribonuclease HII [K03470; EC 3.1.26.4]
* WSI_05240: NAD-dependent DNA ligase LigA [K01972; EC 6.5.1.2]
